Reactions with no subsystem in an organism or community that the file does not name (part 1 of 2)
Subsystem of bin_19 (msysbio/microbetag), a genome-scale metabolic model of an organism or community that the file does not name. It holds 282 reactions and 196 genes.

1. FACOAL160(ISO), EC 6.2.1.3
   fa6 + ATP + CoA => AMP + fa6coa + PPi  (cytosol)
   Genes: bin_19.peg.2112 or bin_19.peg.1545

2. isohexadecanoyl-1-acylglycerol-3-phosphate O-acyltransferase, EC 2.3.1.51
   1-isohexadecanoyl-sn-glycerol 3-phosphate + fa6coa => CoA + H+ + 1,2-diisohexadecanoyl-sn-glycerol 3-phosphate  (cytosol)
   Genes: bin_19.peg.1495

3. isohexadecanoyl-phosphatidate cytidylyltransferase, EC 2.7.7.41
   1,2-diisohexadecanoyl-sn-glycerol 3-phosphate + CTP => CDP-1,2-diisohexadecanoylglycerol + PPi + H+  (cytosol)
   Genes: bin_19.peg.3603

4. isohexadecanoyl-CDPdiacylglycerol:sn-glycerol-3-phosphate 3-phosphatidyltransferase, EC 2.7.8.5
   Glycerol-3-phosphate + CDP-1,2-diisohexadecanoylglycerol <=> CMP + Diisohexadecanoylphosphatidylglycerophosphate  (cytosol)
   Genes: bin_19.peg.2597 or bin_19.peg.1292 or bin_19.peg.1293

5. isohexadecanoyl-Phosphatidylglycerophosphate phosphohydrolase, EC 3.1.3.27
   Diisohexadecanoylphosphatidylglycerophosphate + H2O => Diisohexadecanoylphosphatidylglycerol + Phosphate + H+  (cytosol)
   Genes: bin_19.peg.3392

6. [Acyl-carrier-protein] acetyltransferase
   Myristoyl-ACP + CoA <=> Myristoyl-CoA + ACP  (cytosol)
   Genes: bin_19.peg.1653

7. myristoyl-1-acylglycerol-3-phosphate O-acyltransferase, EC 2.3.1.51
   H+ + Myristoyl-CoA + 1-tetradecanoyl-sn-glycerol 3-phosphate => CoA + 1,2-ditetradecanoyl-sn-glycerol 3-phosphate  (cytosol)
   Genes: bin_19.peg.1495

8. CDP-diacylglycerol synthetase (n-C14:0), EC 2.7.7.41
   CTP + 1,2-ditetradecanoyl-sn-glycerol 3-phosphate => PPi + H+ + CDP-1,2-ditetradecanoylglycerol  (cytosol)
   Genes: bin_19.peg.3603

9. Phosphatidylglycerol synthase (n-C14:0), EC 2.7.8.5
   CDP-1,2-ditetradecanoylglycerol + Glycerol-3-phosphate <=> CMP + Phosphatidylglycerophosphate ditetradecanoyl  (cytosol)
   Genes: bin_19.peg.2597 or bin_19.peg.1292 or bin_19.peg.1293

10. phosphatidylglycerol phosphate phosphatase (n-C14:0), EC 3.1.3.27
   Phosphatidylglycerophosphate ditetradecanoyl + H2O => Phosphatidylglycerol ditetradecanoyl + Phosphate + H+  (cytosol)
   Genes: bin_19.peg.3392

11. stearyl-ACP:[acyl-carrier-protein] transferase, EC 2.3.1.3
   Octodecanoyl-ACP + CoA + H+ <=> strcoa + ACP  (cytosol)
   Genes: bin_19.peg.1653

12. stearoyl-1-acylglycerol-3-phosphate O-acyltransferase, EC 2.3.1.51
   1-octadecanoyl-sn-glycerol 3-phosphate + H+ + strcoa => 1,2-dioctadecanoyl-sn-glycerol 3-phosphate + CoA  (cytosol)
   Genes: bin_19.peg.1495

13. CDP-diacylglycerol synthetase (n-C18:0), EC 2.7.7.41
   CTP + 1,2-dioctadecanoyl-sn-glycerol 3-phosphate => CDP-1,2-dioctadecanoylglycerol + PPi + H+  (cytosol)
   Genes: bin_19.peg.3603

14. Phosphatidylglycerol synthase (n-C18:0), EC 2.7.8.5
   Glycerol-3-phosphate + CDP-1,2-dioctadecanoylglycerol <=> CMP + Phosphatidylglycerophosphate dioctadecanoyl  (cytosol)
   Genes: bin_19.peg.2597 or bin_19.peg.1292 or bin_19.peg.1293

15. phosphatidylglycerol phosphate phosphatase (n-C18:0), EC 3.1.3.27
   Phosphatidylglycerophosphate dioctadecanoyl + H2O => Phosphatidylglycerol dioctadecanoyl + Phosphate + H+  (cytosol)
   Genes: bin_19.peg.3392

16. biomass
   0.00280616 Siroheme + 0.0311453 phosphatidylethanolamine dioctadecanoyl + 0.0250106 core oligosaccharide lipid A + 0.0311453 Stearoylcardiolipin (B. subtilis) + 0.00280616 Calomide + 0.00280616 Tetrahydrofolate + 0.00280616 Ubiquinone-8 + 0.00280616 Heme + 0.00280616 Fe2+ + 0.0250106 Peptidoglycan polymer (n subunits) + 0.00280616 Menaquinone 8 + 0.00280616 Riboflavin + 0.00280616 NAD + 40.1102 ATP + 0.219088 L-Glutamate + 0.0908319 UTP + 0.00280616 FMN + 0.00280616 Spermidine + 0.00280616 CoA + 0.0311453 Phosphatidylglycerol dioctadecanoyl + 0.00280616 Sulfate + 0.427934 L-Alanine + DNA replication + 0.00280616 Mn2+ + 0.00280616 Zn2+ + 0.211073 L-Threonine + 0.00280616 10-Formyltetrahydrofolate + 0.00280616 Pyridoxal phosphate + 0.00280616 BIOT + 0.00280616 ACP + 0.246697 L-Arginine + 0.00280616 S-Adenosyl-L-methionine + 0.0157642 TTP + Protein biosynthesis + 0.135407 GTP + 0.375389 L-Leucine + 0.00280616 GSH + 0.00280616 Co2+ + 0.00280616 Cu2+ + 0.200831 L-Aspartate + 0.184355 L-Proline + 0.0841036 CTP + 0.00280616 2-Demethylmenaquinone 8 + 0.241799 L-Isoleucine + 0.219088 L-Glutamine + 0.00280616 NADP + 0.00280616 5-Methyltetrahydrofolate + 0.00280616 Ca2+ + 0.50987 Glycine + 0.154519 L-Phenylalanine + RNA transcription + 0.00280616 Putrescine + 0.0162769 dCTP + 0.200831 L-Asparagine + 0.127801 L-Methionine + 0.00280616 UDP-N-acetylglucosamine + 0.0157642 dATP + 0.00280616 Cl- + 0.352233 L-Valine + 0.0250106 Bactoprenyl diphosphate + 0.120677 L-Tyrosine + 0.0472019 L-Tryptophan + 0.0162769 dGTP + 0.00280616 fe3 + 0.0761465 L-Cysteine + 0.00280616 TPP + 0.0792636 L-Histidine + 35.5403 H2O + 0.00280616 FAD + 0.179456 L-Serine + 0.00280616 K+ + 0.285438 L-Lysine + 0.00280616 Mg => Biomass + 0.00280616 Dimethylbenzimidazole + 0.00280616 apo-ACP + 40 ADP + 40 H+ + 0.4846 PPi + 39.9972 Phosphate + 0.0250106 Peptidoglycan polymer (n-1 subunits) + 0.00280616 Cobinamide  (cytosol)

17. Teichoic acid (glucose substituted) export, EC 3.6.3.40
   Prenol-45n teichoic acid-glucose substituted + Peptidoglycan polymer (n-1 subunits) <=> glycerol teichoic acid (n=45), linked, glucose substituted + H+ + Undecaprenylphosphate  (cytosol)
   Genes: bin_19.peg.1199 or bin_19.peg.332

18. Teichoic acid (unsubstituted) export, EC 3.6.3.40
   Prenol-45n teichoic acid + Peptidoglycan polymer (n-1 subunits) <=> glycerol teichoic acid (n=45), linked, unsubstituted + H+ + Undecaprenylphosphate  (cytosol)
   Genes: bin_19.peg.1199 or bin_19.peg.332

19. Teichoic acid (D-alanine substituted) export, EC 3.6.3.40
   Prenol-45n teichoic acid-alanine substituted + Peptidoglycan polymer (n-1 subunits) <=> glycerol teichoic acid (n=45), linked, D-ala substituted + H+ + Undecaprenylphosphate  (cytosol)
   Genes: bin_19.peg.1199 or bin_19.peg.332

20. Peptidoglycan subunit synthesis
   Undecaprenyl-diphospho-N-acetylmuramoyl--N-acetylglucosamine-L-ala-D-glu-meso-2-6-diaminopimeloyl-D-ala-D-ala + Peptidoglycan polymer (n-1 subunits) <=> Bactoprenyl diphosphate + Peptidoglycan polymer (n subunits)  (cytosol)
   Genes: bin_19.peg.1554

21. stearoyl-cardiolipin synthase
   2 Phosphatidylglycerol dioctadecanoyl => Glycerol + Stearoylcardiolipin (B. subtilis)  (cytosol)

22. Phosphatidylserine syntase (n-C18:0), EC 2.7.8.8
   L-Serine + CDP-1,2-dioctadecanoylglycerol => CMP + 2 H+ + phosphatidylserine dioctadecanoyl  (cytosol)

23. Phosphatidylserine decarboxylase (n-C18:0), EC 4.1.1.65
   phosphatidylserine dioctadecanoyl + 2 H+ => CO2 + phosphatidylethanolamine dioctadecanoyl  (cytosol)

24. acyl-[acyl-carrier-protein] synthetase  (n-C16:1), EC 6.2.1.20
   ATP + ACP + hexadecenoate => Hexadecenoyl-ACP + PPi + AMP + 2 H+  (cytosol)
   Genes: bin_19.peg.1650

25. 1-hexadec-7-enoyl-sn-glycerol 3-phosphate O-acyltransferase (n-C16:1), EC 2.3.1.51
   1-hexadec-9-enoyl-sn-glycerol 3-phosphate + H+ + Hexadecenoyl-ACP => ACP + 1,2-dihexadec-9-enoyl-sn-glycerol 3-phosphate  (cytosol)
   Genes: bin_19.peg.1495

26. laurate-[acyl-carrier-protein] ligase, EC 6.2.1.20
   ATP + ddca + ACP => PPi + AMP + H+ + Dodecanoyl-ACP  (cytosol)
   Genes: bin_19.peg.1650

27. 1-tetradecanoyl-sn-glycerol 3-phosphate O-acyltransferase (n-C12:0), EC 2.3.1.51
   Dodecanoyl-ACP + H+ + 1-dodecanoyl-sn-glycerol 3-phosphate => 1,2-didodecanoyl-sn-glycerol 3-phosphate + ACP  (cytosol)
   Genes: bin_19.peg.1495

28. acyl-[acyl-carrier-protein] synthetase  (n-C14:1), EC 6.2.1.20
   ATP + ACP + tetradecenoate => PPi + AMP + 2 H+ + Tetradecenoyl-ACP  (cytosol)
   Genes: bin_19.peg.1650

29. 1-tetradec-7-enoyl-sn-glycerol 3-phosphate O-acyltransferase (n-C14:1), EC 2.3.1.51
   Tetradecenoyl-ACP + H+ + 1-tetradec-7-enoyl-sn-glycerol 3-phosphate => ACP + 1,2-ditetradec-7-enoyl-sn-glycerol 3-phosphate  (cytosol)
   Genes: bin_19.peg.1495

30. CDP-diacylglycerol synthetase (n-C14:1), EC 2.7.7.41
   1,2-ditetradec-7-enoyl-sn-glycerol 3-phosphate + CTP => CDP-1,2-ditetradec-7-enoylglycerol + PPi + H+  (cytosol)
   Genes: bin_19.peg.3603

31. Phosphatidylglycerol synthase (n-C14:1), EC 2.7.8.5
   Glycerol-3-phosphate + CDP-1,2-ditetradec-7-enoylglycerol <=> CMP + Phosphatidylglycerophosphate ditetradec-7-enoyl  (cytosol)
   Genes: bin_19.peg.2597 or bin_19.peg.1292 or bin_19.peg.1293

32. phosphatidylglycerol phosphate phosphatase (n-C14:1), EC 3.1.3.27
   Phosphatidylglycerophosphate ditetradec-7-enoyl + H2O => Phosphatidylglycerol ditetradec-7-enoyl + Phosphate + H+  (cytosol)
   Genes: bin_19.peg.3392

33. glycerol-3-phosphate acyltransferase (C14:1), EC 2.3.1.15
   2 H+ + Glycerol-3-phosphate + Tetradecenoyl-ACP => ACP + 1-tetradec-7-enoyl-sn-glycerol 3-phosphate  (cytosol)
   Genes: bin_19.peg.1650

34. Lysophospholipase L1 (2-acylglycerophosphotidate, n-C14:1) (periplasm), EC 3.1.1.5
   1-tetradec-7-enoyl-sn-glycerol 3-phosphate + H2O => tetradecenoate + 2 H+ + Glycerol-3-phosphate  (cytosol)
   Genes: bin_19.peg.1208

35. isopentadecanoyl-CDPdiacylglycerol:sn-glycerol-3-phosphate 3-phosphatidyltransferase, EC 2.7.8.5
   Glycerol-3-phosphate + CDP-1,2-diisopentadecanoylglycerol <=> Diisopentadecanoylphosphatidylglycerophosphate + CMP  (cytosol)
   Genes: bin_19.peg.2597 or bin_19.peg.1292 or bin_19.peg.1293

36. isopentadecanoyl-Phosphatidylglycerophosphate phosphohydrolase, EC 3.1.3.27
   H2O + Diisopentadecanoylphosphatidylglycerophosphate => Diisopentadecanoylphosphatidylglycerol + Phosphate + H+  (cytosol)
   Genes: bin_19.peg.3392

37. Lysophospholipase L2 (2-acylglycerophosphotidate, n-C12:0), EC 3.1.1.5
   2-dodecanoyl-sn-glycerol 3-phosphate + H2O <=> ddca + 2 H+ + Glycerol-3-phosphate  (cytosol)
   Genes: bin_19.peg.1208

38. Lysophospholipase L1 (2-acylglycerophosphotidate, n-C12:0) (periplasm), EC 3.1.1.5
   1-dodecanoyl-sn-glycerol 3-phosphate + H2O <=> H+ + Glycerol-3-phosphate + ddca  (cytosol)
   Genes: bin_19.peg.1208

39. Lysophospholipase L2 (2-acylglycerophosphotidate, n-C18:1), EC 3.1.1.5
   2-octadec-11-enoyl-sn-glycerol 3-phosphate + H2O <=> octadecenoate + 2 H+ + Glycerol-3-phosphate  (cytosol)
   Genes: bin_19.peg.1208

40. Lysophospholipase L1 (2-acylglycerophosphotidate, n-C18:1) (periplasm), EC 3.1.1.5
   1-octadec-11-enoyl-sn-glycerol 3-phosphate + H2O <=> 2 H+ + Glycerol-3-phosphate + octadecenoate  (cytosol)
   Genes: bin_19.peg.1208

41. anteisopentadecanoyl-CDPdiacylglycerol:sn-glycerol-3-phosphate 3-phosphatidyltransferase, EC 2.7.8.5
   CDP-1,2-dianteisopentadecanoylglycerol + Glycerol-3-phosphate <=> Dianteisopentadecanoylphosphatidylglycerophosphate + CMP  (cytosol)
   Genes: bin_19.peg.2597 or bin_19.peg.1292 or bin_19.peg.1293

42. anteisopentadecanoyl-Phosphatidylglycerophosphate phosphohydrolase, EC 3.1.3.27
   H2O + Dianteisopentadecanoylphosphatidylglycerophosphate => Dianteisopentadecanoylphosphatidylglycerol + Phosphate + H+  (cytosol)
   Genes: bin_19.peg.3392

43. Lysophospholipase L1 (2-acylglycerophosphotidate, n-C16:0) (periplasm), EC 3.1.1.5
   1-hexadecanoyl-sn-glycerol 3-phosphate + H2O <=> 2 H+ + Glycerol-3-phosphate + Palmitate  (cytosol)
   Genes: bin_19.peg.1208

44. Phosphatidylglycerol synthase (n-C16:0), EC 2.7.8.5
   CDP-1,2-dihexadecanoylglycerol + Glycerol-3-phosphate <=> Phosphatidylglycerophosphate dihexadecanoyl + CMP  (cytosol)
   Genes: bin_19.peg.2597 or bin_19.peg.1292 or bin_19.peg.1293

45. phosphatidylglycerol phosphate phosphatase (n-C16:0), EC 3.1.3.27
   H2O + Phosphatidylglycerophosphate dihexadecanoyl => Phosphate + H+ + Phosphatidylglycerol dihexadecanoyl  (cytosol)
   Genes: bin_19.peg.3392

46. apolipoprotein N-acyltransferase (phosphatidylglycerol, periplasm)
   Phosphatidylglycerol dihexadecanoyl + applipoprotein <=> 2-Acyl-sn-glycero-3-phosphoglycerol hexadecanoyl + H+ + Lipoprotein  (cytosol)
   Genes: bin_19.peg.3788 or bin_19.peg.3788

47. apolipoprotein N-acyltransferase (phosphatidylethanolamine, periplasm)
   applipoprotein + phosphatidylethanolamine dihexadecanoyl <=> Lipoprotein + H+ + 2-Acyl-sn-glycero-3-phosphoethanolamine (n-C16:0)  (cytosol)
   Genes: bin_19.peg.3788 or bin_19.peg.3788

48. Lysophospholipase L2 (2-acylglycerophosphoethanolamine, n-C16:0), EC 3.1.1.5
   2-Acyl-sn-glycero-3-phosphoethanolamine (n-C16:0) + H2O <=> Palmitate + H+ + Glycerophosphoethanolamine  (cytosol)
   Genes: bin_19.peg.1208

49. Lysophospholipase L2 (2-acylglycerophosphotidate, n-C16:0), EC 3.1.1.5
   2-hexadecanoyl-sn-glycerol 3-phosphate + H2O <=> 2 H+ + Glycerol-3-phosphate + Palmitate  (cytosol)
   Genes: bin_19.peg.1208

50. Phosphatidylglycerol synthase (n-C18:1), EC 2.7.8.5
   CDP-1,2-dioctadec-11-enoylglycerol + Glycerol-3-phosphate <=> Phosphatidylglycerophosphate dioctadec-11-enoyl + CMP  (cytosol)
   Genes: bin_19.peg.2597 or bin_19.peg.1292 or bin_19.peg.1293

51. phosphatidylglycerol phosphate phosphatase (n-C18:1), EC 3.1.3.27
   H2O + Phosphatidylglycerophosphate dioctadec-11-enoyl => Phosphatidylglycerol dioctadec-11-enoyl + Phosphate + H+  (cytosol)
   Genes: bin_19.peg.3392

52. Lysophospholipase L2 (2-acylglycerophosphotidate, n-C18:0), EC 3.1.1.5
   2-octadecanoyl-sn-glycerol 3-phosphate + H2O <=> ocdca + 2 H+ + Glycerol-3-phosphate  (cytosol)
   Genes: bin_19.peg.1208

53. Lysophospholipase L1 (2-acylglycerophosphotidate, n-C18:0) (periplasm), EC 3.1.1.5
   H2O + 1-octadecanoyl-sn-glycerol 3-phosphate <=> H+ + Glycerol-3-phosphate + ocdca  (cytosol)
   Genes: bin_19.peg.1208

54. Lysophospholipase L2 (2-acylglycerophosphotidate, n-C16:1), EC 3.1.1.5
   2-hexadec-9-enoyl-sn-glycerol 3-phosphate + H2O <=> 2 H+ + Glycerol-3-phosphate + hexadecenoate  (cytosol)
   Genes: bin_19.peg.1208

55. glycerol-3-phosphate acyltransferase (C12:0), EC 2.3.1.15
   Glycerol-3-phosphate + Dodecanoyl-ACP => ACP + 1-dodecanoyl-sn-glycerol 3-phosphate  (cytosol)
   Genes: bin_19.peg.1650

56. Lysophospholipase L2 (2-acylglycerophosphotidate, n-C14:0), EC 3.1.1.5
   2-tetradecanoyl-sn-glycerol 3-phosphate + H2O <=> 2 H+ + Glycerol-3-phosphate + Myristic acid  (cytosol)
   Genes: bin_19.peg.1208

57. Glycerophosphodiester phosphodiesterase (Glycerophosphoserine), EC 3.1.4.46
   Glycerophosphoserine + H2O <=> L-Serine + H+ + Glycerol-3-phosphate  (cytosol)
   Genes: bin_19.peg.261 or bin_19.peg.3576

58. anteisoheptadecanoyl-CDPdiacylglycerol:sn-glycerol-3-phosphate 3-phosphatidyltransferase, EC 2.7.8.5
   Glycerol-3-phosphate + CDP-1,2-dianteisoheptadecanoylglycerol <=> CMP + Dianteisoheptadecanoylphosphatidylglycerophosphate  (cytosol)
   Genes: bin_19.peg.2597 or bin_19.peg.1292 or bin_19.peg.1293

59. anteisoheptadecanoyl-Phosphatidylglycerophosphate phosphohydrolase, EC 3.1.3.27
   Dianteisoheptadecanoylphosphatidylglycerophosphate + H2O => Dianteisoheptadecanoylphosphatidylglycerol + Phosphate + H+  (cytosol)
   Genes: bin_19.peg.3392

60. isoheptadecanoyl-CDPdiacylglycerol:sn-glycerol-3-phosphate 3-phosphatidyltransferase, EC 2.7.8.5
   CDP-1,2-diisoheptadecanoylglycerol + Glycerol-3-phosphate <=> CMP + Diisoheptadecanoylphosphatidylglycerophosphate  (cytosol)
   Genes: bin_19.peg.2597 or bin_19.peg.1292 or bin_19.peg.1293

61. isoheptadecanoyl-Phosphatidylglycerophosphate phosphohydrolase, EC 3.1.3.27
   Diisoheptadecanoylphosphatidylglycerophosphate + H2O => Diisoheptadecanoylphosphatidylglycerol + Phosphate + H+  (cytosol)
   Genes: bin_19.peg.3392

62. glycerol-3-phosphate acyltransferase (C16:0), EC 2.3.1.15
   2 H+ + Glycerol-3-phosphate + Palmitoyl-ACP => ACP + 1-hexadecanoyl-sn-glycerol 3-phosphate  (cytosol)
   Genes: bin_19.peg.1650

63. 1-hexadecanoyl-sn-glycerol 3-phosphate O-acyltransferase (n-C16:0), EC 2.3.1.51
   Palmitoyl-ACP + H+ + 1-hexadecanoyl-sn-glycerol 3-phosphate => 1,2-dihexadecanoyl-sn-glycerol 3-phosphate + ACP  (cytosol)
   Genes: bin_19.peg.1495

64. CDP-diacylglycerol synthetase (n-C16:0), EC 2.7.7.41
   CTP + 1,2-dihexadecanoyl-sn-glycerol 3-phosphate => PPi + H+ + CDP-1,2-dihexadecanoylglycerol  (cytosol)
   Genes: bin_19.peg.3603

65. palmitoyl-1-acylglycerol-3-phosphate O-acyltransferase, EC 2.3.1.51
   Palmitoyl-CoA + 1-hexadecanoyl-sn-glycerol 3-phosphate => CoA + 1,2-dihexadecanoyl-sn-glycerol 3-phosphate  (cytosol)
   Genes: bin_19.peg.1495

66. Lysophospholipase L1 (2-acylglycerophosphotidate, n-C16:1) (periplasm), EC 3.1.1.5
   H2O + 1-hexadec-9-enoyl-sn-glycerol 3-phosphate <=> 2 H+ + Glycerol-3-phosphate + hexadecenoate  (cytosol)
   Genes: bin_19.peg.1208

67. isotetradecanoyl-CDPdiacylglycerol:sn-glycerol-3-phosphate 3-phosphatidyltransferase, EC 2.7.8.5
   Glycerol-3-phosphate + CDP-1,2-diisotetradecanoylglycerol <=> CMP + Diisotetradecanoylphosphatidylglycerophosphate  (cytosol)
   Genes: bin_19.peg.2597 or bin_19.peg.1292 or bin_19.peg.1293

68. isotetradecanoyl-Phosphatidylglycerophosphate phosphohydrolase, EC 3.1.3.27
   Diisotetradecanoylphosphatidylglycerophosphate + H2O => Diisotetradecanoylphosphatidylglycerol + Phosphate + H+  (cytosol)
   Genes: bin_19.peg.3392

69. Lysophospholipase L1 (2-acylglycerophosphotidate, n-C14:0) (periplasm), EC 3.1.1.5
   H2O + 1-tetradecanoyl-sn-glycerol 3-phosphate <=> H+ + Glycerol-3-phosphate + Myristic acid  (cytosol)
   Genes: bin_19.peg.1208

70. Phosphatidylglycerol synthase (n-C12:0), EC 2.7.8.5
   Glycerol-3-phosphate + CDP-1,2-didodecanoylglycerol <=> CMP + Phosphatidylglycerophosphate didodecanoyl  (cytosol)
   Genes: bin_19.peg.2597 or bin_19.peg.1292 or bin_19.peg.1293

71. phosphatidylglycerol phosphate phosphatase (n-C14:0), EC 3.1.3.27
   Phosphatidylglycerophosphate didodecanoyl + H2O => Phosphatidylglycerol didodecanoyl + Phosphate + H+  (cytosol)
   Genes: bin_19.peg.3392

72. Phosphatidylglycerol synthase (n-C16:1), EC 2.7.8.5
   Glycerol-3-phosphate + CDP-1,2-dihexadec-9-enoylglycerol <=> CMP + Phosphatidylglycerophosphate dihexadec-9-enoyl  (cytosol)
   Genes: bin_19.peg.2597 or bin_19.peg.1292 or bin_19.peg.1293

73. phosphatidylglycerol phosphate phosphatase (n-C16:1), EC 3.1.3.27
   Phosphatidylglycerophosphate dihexadec-9-enoyl + H2O => Phosphatidylglycerol dihexadec-9-enoyl + Phosphate + H+  (cytosol)
   Genes: bin_19.peg.3392

74. Lysophospholipase L2 (2-acylglycerophosphoethanolamine, n-C14:0), EC 3.1.1.5
   2-Acyl-sn-glycero-3-phosphoethanolamine tetradecanoyl + H2O <=> Myristic acid + H+ + Glycerophosphoethanolamine  (cytosol)
   Genes: bin_19.peg.1208

75. Lysophospholipase L1 (2-acylglycerophosphoethanolamine, n-C16:1) (periplasm), EC 3.1.1.5
   1-Acyl-sn-glycero-3-phosphoethanolamine hexadec-9-enoyl + H2O <=> Glycerophosphoethanolamine + hexadecenoate + H+  (cytosol)
   Genes: bin_19.peg.1208

76. Lysophospholipase L2 (2-acylglycerophosphoethanolamine, n-C12:0), EC 3.1.1.5
   2-Acyl-sn-glycero-3-phosphoethanolamine dodecanoyl + H2O <=> H+ + Glycerophosphoethanolamine + ddca  (cytosol)
   Genes: bin_19.peg.1208

77. Lysophospholipase L1 (2-acylglycerophosphoethanolamine, n-C18:1) (periplasm), EC 3.1.1.5
   L-2-Lysophosphatidylethanolamine + H2O <=> H+ + Glycerophosphoethanolamine + octadecenoate  (cytosol)
   Genes: bin_19.peg.1208

78. Lysophospholipase L2 (2-acylglycerophosphoethanolamine, n-C18:1), EC 3.1.1.5
   2-Acyl-sn-glycero-3-phosphoethanolamine octadec-11-enoyl + H2O <=> H+ + Glycerophosphoethanolamine + octadecenoate  (cytosol)
   Genes: bin_19.peg.1208

79. Lysophospholipase L2 (2-acylglycerophosphoethanolamine, n-C18:0), EC 3.1.1.5
   2-Acyl-sn-glycero-3-phosphoethanolamine (n-C18:0) + H2O <=> H+ + Glycerophosphoethanolamine + ocdca  (cytosol)
   Genes: bin_19.peg.1208

80. Lysophospholipase L1 (2-acylglycerophosphoethanolamine, n-C14:0) (periplasm), EC 3.1.1.5
   1-Acyl-sn-glycero-3-phosphoethanolamine tetradecanoyl + H2O <=> H+ + Glycerophosphoethanolamine + Myristic acid  (cytosol)
   Genes: bin_19.peg.1208

81. Lysophospholipase L1 (2-acylglycerophosphoethanolamine, n-C12:0) (periplasm), EC 3.1.1.5
   1-Acyl-sn-glycero-3-phosphoethanolamine dodecanoyl + H2O <=> H+ + Glycerophosphoethanolamine + ddca  (cytosol)
   Genes: bin_19.peg.1208

82. Lysophospholipase L1 (2-acylglycerophosphoethanolamine, n-C16:0) (periplasm), EC 3.1.1.5
   1-Acyl-sn-glycero-3-phosphoethanolamine hexadecanoyl + H2O <=> H+ + Palmitate + Glycerophosphoethanolamine  (cytosol)
   Genes: bin_19.peg.1208

83. Lysophospholipase L1 (2-acylglycerophosphoglycerol, n-C16:0) (periplasm), EC 3.1.1.5
   1-Acyl-sn-glycero-3-phosphoglycerol hexadecanoyl + H2O <=> H+ + Palmitate + Glycerophosphoglycerol  (cytosol)
   Genes: bin_19.peg.1208

84. Lysophospholipase L2 (2-acylglycerophosphoglycerol, n-C16:0), EC 3.1.1.5
   H2O + 2-Acyl-sn-glycero-3-phosphoglycerol hexadecanoyl <=> H+ + Palmitate + Glycerophosphoglycerol  (cytosol)
   Genes: bin_19.peg.1208

85. Glycerophosphodiester phosphodiesterase (Glycerophosphoglycerol), EC 3.1.4.46
   Glycerophosphoglycerol + H2O => Glycerol + H+ + Glycerol-3-phosphate  (cytosol)
   Genes: bin_19.peg.261 or bin_19.peg.3576

86. Lysophospholipase L1 (2-acylglycerophosphoglycerol, n-C16:1) (periplasm), EC 3.1.1.5
   1-Acyl-sn-glycero-3-phosphoglycerol hexadec-9-enoyl + H2O <=> H+ + Glycerophosphoglycerol + hexadecenoate  (cytosol)
   Genes: bin_19.peg.1208

87. Lysophospholipase L2 (2-acylglycerophosphoglycerol, n-C12:0), EC 3.1.1.5
   2-Acyl-sn-glycero-3-phosphoglycerol dodecanoyl + H2O <=> H+ + ddca + Glycerophosphoglycerol  (cytosol)
   Genes: bin_19.peg.1208

88. Lysophospholipase L1 (2-acylglycerophosphoglycerol, n-C12:0) (periplasm), EC 3.1.1.5
   1-Acyl-sn-glycero-3-phosphoglycerol dodecanoyl + H2O <=> H+ + ddca + Glycerophosphoglycerol  (cytosol)
   Genes: bin_19.peg.1208

89. Lysophospholipase L1 (2-acylglycerophosphoglycerol, n-C18:0) (periplasm), EC 3.1.1.5
   1-Acyl-sn-glycero-3-phosphoglycerol octadecanoyl + H2O <=> H+ + ocdca + Glycerophosphoglycerol  (cytosol)
   Genes: bin_19.peg.1208

90. Lysophospholipase L2 (2-acylglycerophosphoglycerol, n-C18:0), EC 3.1.1.5
   2-Acyl-sn-glycero-3-phosphoglycerol octadecanoyl + H2O <=> H+ + ocdca + Glycerophosphoglycerol  (cytosol)
   Genes: bin_19.peg.1208

91. Lysophospholipase L1 (2-acylglycerophosphoglycerol, n-C14:1) (periplasm), EC 3.1.1.5
   1-Acyl-sn-glycero-3-phosphoglycerol tetradec-7-enoyl + H2O <=> H+ + Glycerophosphoglycerol + tetradecenoate  (cytosol)
   Genes: bin_19.peg.1208

92. Lysophospholipase L2 (2-acylglycerophosphoglycerol, n-C14:0), EC 3.1.1.5
   2-Acyl-sn-glycero-3-phosphoglycerol tetradecanoyl + H2O <=> H+ + Glycerophosphoglycerol + Myristic acid  (cytosol)
   Genes: bin_19.peg.1208

93. Lysophospholipase L2 (2-acylglycerophosphoglycerol, n-C18:1), EC 3.1.1.5
   2-Acyl-sn-glycero-3-phosphoglycerol octadec-11-enoyl + H2O <=> H+ + Glycerophosphoglycerol + octadecenoate  (cytosol)
   Genes: bin_19.peg.1208

94. Lysophospholipase L1 (2-acylglycerophosphoglycerol, n-C14:0) (periplasm), EC 3.1.1.5
   1-Acyl-sn-glycero-3-phosphoglycerol tetradecanoyl + H2O <=> H+ + Glycerophosphoglycerol + Myristic acid  (cytosol)
   Genes: bin_19.peg.1208

95. Lysophospholipase L1 (2-acylglycerophosphoglycerol, n-C18:1) (periplasm), EC 3.1.1.5
   1-Acyl-sn-glycero-3-phosphoglycerol octadec-11-enoyl + H2O <=> H+ + Glycerophosphoglycerol + octadecenoate  (cytosol)
   Genes: bin_19.peg.1208

96. Lysophospholipase L2 (2-acylglycerophosphoglycerol, n-C16:1), EC 3.1.1.5
   2-Acyl-sn-glycero-3-phosphoglycerol hexadec-9-enoyl + H2O <=> H+ + Glycerophosphoglycerol + hexadecenoate  (cytosol)
   Genes: bin_19.peg.1208

97. fatty-acid--CoA ligase (hexadecenoate), peroxisomal
   ATP + CoA + hexadecenoate => Hexadecenoyl-CoA + PPi + AMP  (cytosol)
   Genes: bin_19.peg.2112 or bin_19.peg.1545

98. Lysophospholipase L2 (2-acylglycerophosphoethanolamine, n-C16:1), EC 3.1.1.5
   2-Acyl-sn-glycero-3-phosphoethanolamine hexadec-9-enoyl + H2O <=> H+ + Glycerophosphoethanolamine + hexadecenoate  (cytosol)
   Genes: bin_19.peg.1208

99. Lysophospholipase L1 (2-acylglycerophosphoethanolamine, n-C14:1) (periplasm), EC 3.1.1.5
   1-Acyl-sn-glycero-3-phosphoethanolamine tetradec-7-enoyl + H2O <=> H+ + Glycerophosphoethanolamine + tetradecenoate  (cytosol)
   Genes: bin_19.peg.1208

100. fatty-acid--CoA ligase (octadecenoate)
   ATP + CoA + octadecenoate => Octadecenoyl-CoA + PPi + AMP  (cytosol)
   Genes: bin_19.peg.2112 or bin_19.peg.1545

101. CDP-diacylglycerol synthetase (n-C12:0), EC 2.7.7.41
   CTP + 1,2-didodecanoyl-sn-glycerol 3-phosphate => CDP-1,2-didodecanoylglycerol + PPi + H+  (cytosol)
   Genes: bin_19.peg.3603

102. CDP-diacylglycerol synthetase (n-C16:1), EC 2.7.7.41
   1,2-dihexadec-9-enoyl-sn-glycerol 3-phosphate + CTP => CDP-1,2-dihexadec-9-enoylglycerol + PPi + H+  (cytosol)
   Genes: bin_19.peg.3603

103. DNA replication
   => DNA replication  (cytosol)
   Genes: (bin_19.peg.1338 and bin_19.peg.1556 and bin_19.peg.1814 and bin_19.peg.832 and bin_19.peg.1643 and bin_19.peg.2010 and bin_19.peg.308 and bin_19.peg.1377 and bin_19.peg.3639 and bin_19.peg.251 and bin_19.peg.485 and bin_19.peg.3086) or bin_19.peg.1527

104. aminopeptidase, EC 3.4.13.18
   gly-asp-L + H2O <=> Glycine + L-Aspartate  (cytosol)
   Genes: bin_19.peg.1170 or bin_19.peg.3175 or bin_19.peg.1005 or bin_19.peg.1002 or bin_19.peg.2099 or bin_19.peg.2099

105. Gly-Phe aminopeptidase, EC 3.4.11.2
   Gly-Phe + H2O <=> L-Phenylalanine + Glycine  (cytosol)
   Genes: bin_19.peg.1170 or bin_19.peg.3175 or bin_19.peg.1005 or bin_19.peg.1002 or bin_19.peg.2099 or bin_19.peg.2099

106. aminopeptidase, EC 3.4.13.18
   L-alanylglycine + H2O <=> L-Alanine + Glycine  (cytosol)
   Genes: bin_19.peg.1170 or bin_19.peg.3175 or bin_19.peg.1005 or bin_19.peg.1002 or bin_19.peg.2099 or bin_19.peg.2099

107. Gly-Try aminopeptidase, EC 3.4.11.2
   Gly-Tyr + H2O <=> L-Tyrosine + Glycine  (cytosol)
   Genes: bin_19.peg.1170 or bin_19.peg.3175 or bin_19.peg.1005 or bin_19.peg.1002 or bin_19.peg.2099 or bin_19.peg.2099

108. aminopeptidase, EC 3.4.13.18
   Gly-Gln + H2O <=> Glycine + L-Glutamine  (cytosol)
   Genes: bin_19.peg.1170 or bin_19.peg.3175 or bin_19.peg.1005 or bin_19.peg.1002 or bin_19.peg.2099 or bin_19.peg.2099

109. Gly-Cys aminopeptidase, EC 3.4.11.2
   Gly-Cys + H2O <=> Glycine + L-Cysteine  (cytosol)
   Genes: bin_19.peg.1170 or bin_19.peg.3175 or bin_19.peg.1005 or bin_19.peg.1002 or bin_19.peg.2099 or bin_19.peg.2099

110. methionyl aminopeptidase
   gly-glu-L + H2O <=> L-Glutamate + Glycine  (cytosol)
   Genes: bin_19.peg.1170 or bin_19.peg.3175 or bin_19.peg.1005 or bin_19.peg.1002 or bin_19.peg.2099 or bin_19.peg.2099

111. 10-Formyltetrahydrofolate:L-glutamate ligase (ADP-forming), EC 6.3.2.12, 6.3.2.17
   10-Formyltetrahydrofolate + ATP + L-Glutamate => 10-Formyl-THF-L-glutamate + ADP + Phosphate + H+  (cytosol)
   Genes: bin_19.peg.124 and bin_19.peg.124

112. methionyl aminopeptidase
   ala-L-glu-L + H2O <=> L-Glutamate + L-Alanine  (cytosol)
   Genes: bin_19.peg.1170 or bin_19.peg.3175 or bin_19.peg.1005 or bin_19.peg.1002 or bin_19.peg.2099 or bin_19.peg.2099

113. gamma-glutamyltranspeptidase family protein, EC 2.3.2.2
   L-Glutamate + H+ + L-3-Cyanoalanine => gamma-Glutamyl-3-aminopropiononitrile + H2O + CO2  (cytosol)
   Genes: bin_19.peg.2114 or bin_19.peg.384

114. methionyl aminopeptidase
   ala-L-Thr-L + H2O <=> L-Threonine + L-Alanine  (cytosol)
   Genes: bin_19.peg.1170 or bin_19.peg.3175 or bin_19.peg.1005 or bin_19.peg.1002 or bin_19.peg.2099 or bin_19.peg.2099

115. aminopeptidase, EC 3.4.13.18
   Ala-Gln + H2O <=> L-Alanine + L-Glutamine  (cytosol)
   Genes: bin_19.peg.1170 or bin_19.peg.3175 or bin_19.peg.1005 or bin_19.peg.1002 or bin_19.peg.2099 or bin_19.peg.2099

116. aminopeptidase, EC 3.4.13.18
   ala-L-asp-L + H2O <=> L-Alanine + L-Aspartate  (cytosol)
   Genes: bin_19.peg.1170 or bin_19.peg.3175 or bin_19.peg.1005 or bin_19.peg.1002 or bin_19.peg.2099 or bin_19.peg.2099

117. aminopeptidase, EC 3.4.13.18
   Ala-His + H2O <=> L-Alanine + L-Histidine  (cytosol)
   Genes: bin_19.peg.1170 or bin_19.peg.3175 or bin_19.peg.1005 or bin_19.peg.1002 or bin_19.peg.2099 or bin_19.peg.2099

118. methionyl aminopeptidase
   met-L-ala-L + H2O + H+ <=> L-Alanine + L-Methionine  (cytosol)
   Genes: bin_19.peg.1170 or bin_19.peg.3175 or bin_19.peg.1005 or bin_19.peg.1002 or bin_19.peg.2099 or bin_19.peg.2099

119. UDP-N-acetylmuramate-alanine ligase
   ATP + L-Alanine + UDP-MurNAc => H2O + ADP + Phosphate + UDP-N-acetylmuramoyl-L-alanine  (cytosol)

120. aminopeptidase, EC 3.4.13.18
   Gly-Met + H2O <=> Glycine + L-Methionine  (cytosol)
   Genes: bin_19.peg.1170 or bin_19.peg.3175 or bin_19.peg.1005 or bin_19.peg.1002 or bin_19.peg.2099 or bin_19.peg.2099

121. Gly-Leu aminopeptidase, EC 3.4.11.2
   Gly-Leu + H2O <=> Glycine + L-Leucine  (cytosol)
   Genes: bin_19.peg.1170 or bin_19.peg.3175 or bin_19.peg.1005 or bin_19.peg.1002 or bin_19.peg.2099 or bin_19.peg.2099

122. methionyl aminopeptidase
   gly-asn-L + H2O <=> Glycine + L-Asparagine  (cytosol)
   Genes: bin_19.peg.1170 or bin_19.peg.3175 or bin_19.peg.1005 or bin_19.peg.1002 or bin_19.peg.2099 or bin_19.peg.2099

123. 1-tetradecanoyl-sn-glycerol 3-phosphate O-acyltransferase (n-C14:0), EC 2.3.1.51
   1-tetradecanoyl-sn-glycerol 3-phosphate + H+ + Myristoyl-ACP => 1,2-ditetradecanoyl-sn-glycerol 3-phosphate + ACP  (cytosol)
   Genes: bin_19.peg.1495

124. Lactose galactohydrolase, EC 3.2.1.108, 3.2.1.23
   LACT + H2O <=> Galactose + D-Glucose  (cytosol)
   Genes: bin_19.peg.3910 or bin_19.peg.621 or bin_19.peg.2802 or bin_19.peg.1878

125. D-glucose aldose-ketose-isomerase, EC 5.3.1.5
   D-Glucose <=> D-Fructose  (cytosol)
   Genes: bin_19.peg.2817

126. ATP:D-fructose 6-phosphotransferase, EC 2.7.1.1, 2.7.1.4
   D-Fructose + ATP => ADP + H+ + D-fructose-6-phosphate  (cytosol)
   Genes: bin_19.peg.1906

127. D-glucose-6-phosphate aldose-ketose-isomerase, EC 5.3.1.9
   D-glucose-6-phosphate <=> D-fructose-6-phosphate  (cytosol)
   Genes: bin_19.peg.2068 or bin_19.peg.2897

128. Amylomaltase (maltohexaose), EC 2.4.1.25
   Maltose + Maltohexaose <=> Maltoheptaose + D-Glucose  (cytosol)
   Genes: bin_19.peg.3009 or bin_19.peg.2745

129. Methyltransferase, EC 2.1.1.-
   S-Adenosyl-L-methionine + Tetrahydropteroyltri-L-glutamate => S-Adenosyl-homocysteine + 5-Methyltetrahydropteroyltri-L-glutamate + H+  (cytosol)
   Genes: bin_19.peg.798 or bin_19.peg.1590

130. NADH dehydrogenase (menaquinone-8 & 0 protons), EC 1.6.5.3
   Menaquinone 8 + NADH + H+ => Menaquinol 8 + NAD  (cytosol)
   Genes: bin_19.peg.2369

131. dihydroorotic acid (menaquinone-8), EC 1.3.3.1
   S-Dihydroorotate + Menaquinone 8 => Orotate + Menaquinol 8  (cytosol)
   Genes: bin_19.peg.1133

132. 13-methyl-3-oxo-tetra-decanoyl-ACP:NADP+ oxidoreductase, EC 1.1.1.0
   13-methyl-3-oxo-tetra-decanoyl-ACP + NADPH + H+ <=> 13-methyl-3-hydroxy-tetra-decanoyl-ACP + NADP  (cytosol)
   Genes: bin_19.peg.1763 or bin_19.peg.218

133. ATP:L-selenomethione S-adenosyltransferase, EC 2.5.1.6
   Selenomethionine + H2O + ATP => Se-Adenosylselenomethionine + Phosphate + PPi + H+  (cytosol)
   Genes: bin_19.peg.3636